Porphyrin and chlorophyll metabolism in Streptococcus pneumoniae gamPNI0373
Subsystem of Path2Models BMID000000142293, a genome-scale metabolic model of Streptococcus pneumoniae gamPNI0373. It holds 4 reactions and 3 genes.
The model assigns no subsystems; reactions are grouped by the KEGG pathway of their KEGG reaction, so a group may be only a fragment of its pathway. Arrows are two-way because the pipeline did not curate directions.

1. protoheme ferro-lyase (protoporphyrin-forming) (MNXR55401_i), EC 4.99.1.1
   2 H(+) + heme b <-> Fe(2+) + Protoporphyrin  (intracellular)
   Genes: HMPREF1038_01176
   KEGG R00310

2. L-glutamate:tRNA(Glu) ligase (AMP-forming) (MNXR48752_i), EC 6.1.1.17, 6.1.1.24
   ATP + L-glutamate + tRNA(Glu) <-> diphosphate(3-) + AMP + L-glutamyl-tRNA(Glu)  (intracellular)
   Genes: HMPREF1038_02079
   KEGG R05578

3. coproporphyrinogen-III:S-adenosyl-L-methionine oxidoreductase(decarboxylating) (MNXR1273_i), EC 1.3.99.22
   2 CO(2) + 2 5'-deoxyadenosine + protoporphyrinogen(2-) + 2 L-methionine zwitterion <-> 2 S-adenosyl-L-methionine + coproporphyrinogen III(4-)  (intracellular)
   Genes: HMPREF1038_01396
   KEGG R06895

4. Coproporphyrinogen:oxygen oxidoreductase(decarboxylating) (MNXR1272_i), EC 1.3.3.3
   2 H(+) + dioxygen + coproporphyrinogen III(4-) <-> 2 CO(2) + 2 H2O + protoporphyrinogen(2-)  (intracellular)
   Genes: HMPREF1038_01396
   KEGG R03220

Genes: HMPREF1038_01396, HMPREF1038_01176, HMPREF1038_02079